1871015.0 (lanl/friendlyNets): Thiamine metabolism
Organism: Pseudoflavonifractor sp. Marseille-P3106
8 reactions and 7 genes.
The model file names no subsystems; reactions are grouped by the subsystem or pathway that their identifiers have in BiGG, VMH, KEGG or MetaCyc, so a group may be only a fragment of its pathway.

- Thiamin + ATP -> TPP + AMP + H+ in the cytosol. ATP:thiamine diphosphotransferase (EC 2.7.6.2), encoded by MBU5434781.1.
- H2O + Thiamin -> 4-Methyl-5--2-hydroxyethyl-thiazole + H+ + Toxopyrimidine in the cytosol. Thiamin hydrolase (EC 3.5.99.2), encoded by MBU5435128.1.
- Toxopyrimidine + ATP -> 4-Amino-5-phosphomethyl-2-methylpyrimidine + ADP + H+ in the cytosol. ATP:4-amino-5-hydroxymethyl-2-methylpyrimidine 5-phosphotransferase (EC 2.7.1.49), encoded by MBU5435132.1.
- ATP + H+ + 4-Amino-5-phosphomethyl-2-methylpyrimidine -> ADP + 4-Amino-2-methyl-5-diphosphomethylpyrimidine in the cytosol. ATP:4-amino-2-methyl-5-phosphomethylpyrimidine phosphotransferase (EC 2.7.4.7), encoded by MBU5435132.1.
- 4-Methyl-5--2-phosphoethyl-thiazole + 4-Amino-2-methyl-5-diphosphomethylpyrimidine -> Thiamine phosphate + PPi in the cytosol. 2-methyl-4-amino-5-hydroxymethylpyrimidine-diphosphate:4-methyl-5-(2-phosphoethyl)-thiazole 2-methyl-4-aminopyridine-5-methenyltransferase (EC 2.5.1.3), encoded by MBU5435130.1 or MBU5435599.1.
- 2-(2-Carboxy-4-methylthiazol-5-yl)ethyl phosphate + 2 H+ + 4-Amino-2-methyl-5-diphosphomethylpyrimidine -> CO2 + PPi + Thiamine phosphate in the cytosol. thiamine-phosphate diphosphorylase (EC 2.5.1.3), encoded by MBU5435130.1 or MBU5435599.1.
- ATP + 4-Methyl-5--2-hydroxyethyl-thiazole -> ADP + H+ + 4-Methyl-5--2-phosphoethyl-thiazole in the cytosol. ATP:4-methyl-5-(2-hydroxyethyl)-thiazole 2-phosphotransferase (EC 2.7.1.50), encoded by MBU5435600.1.
- Pyruvate + H+ + Glyceraldehyde3-phosphate -> CO2 + 1-deoxy-D-xylulose5-phosphate in the cytosol. 1-Deoxy-D-xylulose-5-phosphate pyruvate-lyase (carboxylating) (EC 2.2.1.7), encoded by MBU5434859.1.

Genes: MBU5435130.1, MBU5435599.1, MBU5435132.1, MBU5434781.1, MBU5435128.1, MBU5434859.1, MBU5435600.1